Lactobacillus plantarum strain P26 (Tjmoutinho/Lactobacillus): Reactions with no subsystem (part 1 of 2)
Organism: Lactiplantibacillus plantarum
282 reactions and 247 genes.

- H2O + N-Acyl-L-aspartate <-> L-Aspartate + Carboxylic acid in the cytosol. N-Acyl-L-aspartate amidohydrolase (EC 3.5.1.15), encoded by 1590_._330_._peg_._1645.
- H2O + gly-asp-L <-> Glycine + L-Aspartate in the cytosol. aminopeptidase (EC 3.4.13.18), encoded by 1590_._330_._peg_._694 or 1590_._330_._peg_._207.
- H2O + Gly-Phe <-> Glycine + L-Phenylalanine in the cytosol. Gly-Phe aminopeptidase (EC 3.4.11.2), encoded by 1590_._330_._peg_._694 or 1590_._330_._peg_._207.
- H2O + L-alanylglycine <-> Glycine + L-Alanine in the cytosol. aminopeptidase (EC 3.4.13.18), encoded by 1590_._330_._peg_._694 or 1590_._330_._peg_._207.
- H2O + Gly-Tyr <-> Glycine + L-Tyrosine in the cytosol. Gly-Try aminopeptidase (EC 3.4.11.2), encoded by 1590_._330_._peg_._694 or 1590_._330_._peg_._207.
- H2O + Gly-Gln <-> Glycine + L-Glutamine in the cytosol. aminopeptidase (EC 3.4.13.18), encoded by 1590_._330_._peg_._694 or 1590_._330_._peg_._207.
- H2O + Gly-Cys <-> Glycine + L-Cysteine in the cytosol. Gly-Cys aminopeptidase (EC 3.4.11.2), encoded by 1590_._330_._peg_._694 or 1590_._330_._peg_._207.
- H2O + gly-glu-L <-> L-Glutamate + Glycine in the cytosol. methionyl aminopeptidase, encoded by 1590_._330_._peg_._694 or 1590_._330_._peg_._207.
- ATP + L-Glutamate + 10-Formyltetrahydrofolate -> ADP + Phosphate + H+ + 10-Formyl-THF-L-glutamate in the cytosol. 10-Formyltetrahydrofolate:L-glutamate ligase (ADP-forming) (EC 6.3.2.12, 6.3.2.17), encoded by (1590_._330_._peg_._2980 or 1590_._330_._peg_._3126) and (1590_._330_._peg_._2980 or 1590_._330_._peg_._3126).
- H2O + ala-L-glu-L <-> L-Glutamate + L-Alanine in the cytosol. methionyl aminopeptidase, encoded by 1590_._330_._peg_._694 or 1590_._330_._peg_._207.
- 2-Oxoglutarate + 4-Hydroxy-L-glutamate <-> L-Glutamate + 4-Hydroxy-2-oxoglutarate in the cytosol. 4-Hydroxy-L-glutamate:2-oxoglutarate aminotransferase (EC 2.6.1.23), encoded by 1590_._330_._peg_._1830 or 1590_._330_._peg_._2256 or 1590_._330_._peg_._2257 or 1590_._330_._peg_._3100 or 1590_._330_._peg_._333 or 1590_._330_._peg_._61 or 1590_._330_._peg_._63.
- ATP + L-Glutamate + H+ <-> ADP + L-Glutamyl 1-phosphate in the cytosol. ATP:L-glutamate 1-phosphotransferase (EC 2.7.2.13), encoded by 1590_._330_._peg_._1237.
- 41.2914 ATP + 0.00793966 NAD + 0.00793966 NADP + 0.00793966 CoA + 0.00793966 FAD + 0.00793966 Pyridoxal phosphate + 0.00793966 S-Adenosyl-L-methionine + 0.261005 L-Glutamate + 0.00793966 Heme + 0.00793966 Mn2+ + 0.409331 Glycine + 0.00793966 Zn2+ + 0.267561 L-Alanine + 0.0424026 GTP + 0.323695 L-Lysine + 0.148326 L-Aspartate + 0.00793966 GSH + 0.00793966 Sulfate + 0.193398 L-Arginine + 0.0261242 CTP + 0.261005 L-Glutamine + 0.216753 L-Serine + 0.00793966 TPP + 0.00793966 Cu2+ + 0.113498 L-Methionine + 0.0282247 UTP + 0.00793966 Ca2+ + 0.0544956 L-Tryptophan + 0.176189 L-Phenylalanine + 41.257 H+ + 0.11104 L-Tyrosine + 0.056954 L-Cysteine + 0.00793966 Tetrahydrofolate + 0.00793966 Cl- + 0.34746 L-Leucine + 0.0149398 dATP + 0.00793966 Putrescine + 0.0819482 L-Histidine + 0.161028 L-Proline + 0.148326 L-Asparagine + 0.00793966 Co2+ + 0.307716 L-Valine + 0.186842 L-Threonine + 0.00793966 Calomide + 0.00793966 10-Formyltetrahydrofolate + 0.00793966 K+ + 0.00793966 Riboflavin + 0.0119352 dGTP + 0.00793966 Mg + 0.00793966 Spermidine + 0.270429 L-Isoleucine + 0.00793966 5-Methyltetrahydrofolate + 0.0119352 dCTP + 0.0149398 TTP + 0.00793966 Siroheme + 0.00180606 Bactoprenyl diphosphate + 0.00793966 Fe2+ + 0.00793966 fe3 + 0.00180606 tcam + 0.00793966 ACP + 0.00793966 2-Demethylmenaquinone 8 + 0.00793966 Menaquinone 8 + 0.00858713 phosphatidylethanolamine dioctadecanoyl + 0.00858713 Phosphatidylglycerol dioctadecanoyl + 0.00793966 Ubiquinone-8 + 0.00180606 Peptidoglycan polymer (n subunits) + 0.00180606 glycerol teichoic acid (n=45), linked, unsubstituted + 0.00180606 glycerol teichoic acid (n=45), linked, D-ala substituted + 0.00180606 glycerol teichoic acid (n=45), linked, glucose substituted + 0.00858713 Diisoheptadecanoylphosphatidylethanolamine + 0.00858713 Dianteisoheptadecanoylphosphatidylethanolamine + 0.00858713 Diisoheptadecanoylphosphatidylglycerol + 0.00858713 Dianteisoheptadecanoylphosphatidylglycerol + 0.00180606 Stearoyllipoteichoic acid (n=24), linked, unsubstituted + 0.00180606 Isoheptadecanoyllipoteichoic acid (n=24), linked, unsubstituted + 0.00180606 Anteisoheptadecanoyllipoteichoic acid (n=24), linked, unsubstituted + 0.00180606 Stearoyllipoteichoic acid (n=24), linked, glucose substituted + 0.00180606 Isoheptadecanoyllipoteichoic acid (n=24), linked, glucose substituted + 0.00180606 Anteisoheptadecanoyllipoteichoic acid (n=24), linked, glucose substituted + 0.00180606 Stearoyllipoteichoic acid (n=24), linked, N-acetyl-D-glucosamine + 0.00180606 Isoheptadecanoyllipoteichoic acid (n=24), linked, N-acetyl-D-glucosamine + 0.00180606 Anteisoheptadecanoyllipoteichoic acid (n=24), linked, N-acetyl-D-glucosamine + 0.00180606 Stearoyllipoteichoic acid (n=24), linked, D-alanine substituted + 0.00180606 Isoheptadecanoyllipoteichoic acid (n=24), linked, D-alanine substituted + 0.00180606 Anteisoheptadecanoyllipoteichoic acid (n=24), linked, D-alanine substituted + 0.00858713 Stearoylcardiolipin (B. subtilis) + 0.00858713 Isoheptadecanoylcardiolipin (B. subtilis) + 0.00858713 Anteisoheptadecanoylcardiolipin (B. subtilis) + Protein biosynthesis + DNA replication + RNA transcription -> 45.354 H2O + 41.257 ADP + 41.2491 Phosphate + 0.184896 PPi + 0.00793966 Dimethylbenzimidazole + 0.00793966 Cobinamide + Biomass + 0.00793966 apo-ACP + 0.00722423 Peptidoglycan polymer (n-1 subunits) in the cytosol. GramPositiveBiomass auto biomass, no gene assigned.
- Prenol-45n teichoic acid-glucose substituted + Peptidoglycan polymer (n-1 subunits) <-> H+ + Undecaprenylphosphate + glycerol teichoic acid (n=45), linked, glucose substituted in the cytosol. Teichoic acid (glucose substituted) export (EC 3.6.3.40), encoded by 1590_._330_._peg_._1894 and 1590_._330_._peg_._1895.
- Prenol-45n teichoic acid + Peptidoglycan polymer (n-1 subunits) <-> H+ + Undecaprenylphosphate + glycerol teichoic acid (n=45), linked, unsubstituted in the cytosol. Teichoic acid (unsubstituted) export (EC 3.6.3.40), encoded by 1590_._330_._peg_._1894 and 1590_._330_._peg_._1895.
- Prenol-45n teichoic acid-alanine substituted + Peptidoglycan polymer (n-1 subunits) <-> H+ + Undecaprenylphosphate + glycerol teichoic acid (n=45), linked, D-ala substituted in the cytosol. Teichoic acid (D-alanine substituted) export (EC 3.6.3.40), encoded by 1590_._330_._peg_._1894 and 1590_._330_._peg_._1895.
- Undecaprenyl-diphospho-N-acetylmuramoyl--N-acetylglucosamine-L-ala-D-glu-meso-2-6-diaminopimeloyl-D-ala-D-ala + Peptidoglycan polymer (n-1 subunits) <-> Bactoprenyl diphosphate + Peptidoglycan polymer (n subunits) in the cytosol. Peptidoglycan subunit synthesis, encoded by 1590_._330_._peg_._346 or 1590_._330_._peg_._66.
- H2O + ala-L-Thr-L <-> L-Alanine + L-Threonine in the cytosol. methionyl aminopeptidase, encoded by 1590_._330_._peg_._694 or 1590_._330_._peg_._207.
- H2O + Ala-Gln <-> L-Alanine + L-Glutamine in the cytosol. aminopeptidase (EC 3.4.13.18), encoded by 1590_._330_._peg_._694 or 1590_._330_._peg_._207.
- H2O + ala-L-asp-L <-> L-Alanine + L-Aspartate in the cytosol. aminopeptidase (EC 3.4.13.18), encoded by 1590_._330_._peg_._694 or 1590_._330_._peg_._207.
- H2O + Ala-His <-> L-Alanine + L-Histidine in the cytosol. aminopeptidase (EC 3.4.13.18), encoded by 1590_._330_._peg_._694 or 1590_._330_._peg_._207.
- H2O + H+ + met-L-ala-L <-> L-Alanine + L-Methionine in the cytosol. methionyl aminopeptidase, encoded by 1590_._330_._peg_._694 or 1590_._330_._peg_._207.
- H2O + Gly-Met <-> Glycine + L-Methionine in the cytosol. aminopeptidase (EC 3.4.13.18), encoded by 1590_._330_._peg_._694 or 1590_._330_._peg_._207.
- H2O + Gly-Leu <-> Glycine + L-Leucine in the cytosol. Gly-Leu aminopeptidase (EC 3.4.11.2), encoded by 1590_._330_._peg_._694 or 1590_._330_._peg_._207.
- H2O + Glycodeoxycholate <-> Glycine + Deoxycholate in the cytosol. Glycodeoxycholate amidohydrolase (EC 3.5.1.24), encoded by 1590_._330_._peg_._901.
- H2O + gly-asn-L <-> Glycine + L-Asparagine in the cytosol. methionyl aminopeptidase, encoded by 1590_._330_._peg_._694 or 1590_._330_._peg_._207.
- H2O + Taurodeoxycholate <-> Taurine + Deoxycholate in the cytosol. Taurodeoxycholate amidohydrolase (EC 3.5.1.24), encoded by 1590_._330_._peg_._901.
- H2O + 2 NAD + L-Histidinol <-> 2 NADH + 3 H+ + L-Histidine in the cytosol. L-Histidinol:NAD+ oxidoreductase (EC 1.1.1.23), encoded by 1590_._330_._peg_._1597.
- ATP + L-Tyrosine + L-Cysteine + 1-deoxy-D-xylulose5-phosphate -> H2O + CO2 + PPi + AMP + L-Alanine + 2 H+ + 4-Methyl-5--2-phosphoethyl-thiazole + 4-Hydroxy-benzylalcohol in the cytosol. thiazole phosphate synthesis, encoded by 1590_._330_._peg_._2609.
- Succinate + H+ + Cystathionine <-> L-Cysteine + O-Succinyl-L-homoserine in the cytosol. O-Succinyl-L-homoserine succinate-lyase (adding cysteine) (EC 2.5.1.48), encoded by 1590_._330_._peg_._2219.
- H2O + O-Acylcarnitine <-> Carboxylic acid + H+ + Carnitine in the cytosol. O-Acylcarnitine acylhydrolase (EC 3.1.1.28), encoded by 1590_._330_._peg_._2640.
- H2O + Amide <-> NH3 + Carboxylic acid in the cytosol. rxn07056 (EC 3.5.1.1, 3.5.1.12, 3.5.1.19), encoded by 1590_._330_._peg_._1058 or 1590_._330_._peg_._1186 or 1590_._330_._peg_._1608 or 1590_._330_._peg_._540.
- 24 UDP-glucose + Palmitoyllipoteichoic acid (n=24), linked, unsubstituted <-> 24 UDP + Palmitoyllipoteichoic acid (n=24), linked, glucose substituted in the cytosol. palmitoyl-lipoteichoic acid synthesis (n=24), linked, glucose substituted (EC 2.4.1.52), encoded by 1590_._330_._peg_._2766 or 1590_._330_._peg_._2767 or 1590_._330_._peg_._2768 or 1590_._330_._peg_._3138.
- CoA + Myristoyl-ACP <-> Myristoyl-CoA + ACP in the cytosol. [Acyl-carrier-protein] acetyltransferase, encoded by 1590_._330_._peg_._275.
- CoA + H+ + Octodecanoyl-ACP <-> strcoa + ACP in the cytosol. stearyl-ACP:[acyl-carrier-protein] transferase (EC 2.3.1.3), encoded by 1590_._330_._peg_._275.
- CoA + 2 H+ + 13-methyl-tetra-decanoyl-ACP <-> fa3coa + ACP in the cytosol. 13-methyl-tetra-decanoyl-ACP:[acyl-carrier-protein] transferase (EC 2.3.1.0), encoded by 1590_._330_._peg_._275.
- 2-Methylbutyryl-CoA + ACP <-> CoA + H+ + 2-methylbutyryl-ACP in the cytosol. 2-methylbutanoyl-CoA:[acyl-carrier-protein] transferase (EC 2.3.1.0), encoded by 1590_._330_._peg_._275.
- Malonyl-acyl-carrierprotein- + 2-methylbutyryl-ACP -> CO2 + ACP + 4-methyl-3-oxo-hexanoyl-ACP in the cytosol. 4-methyl-3-oxo-hexanoyl-ACP:malonyl-[acyl-carrier-protein] C-acyltransferase (decarboxylating) (EC 2.3.1.0), encoded by (1590_._330_._peg_._1359 or 1590_._330_._peg_._273) and 1590_._330_._peg_._277.
- Isobutyryl-CoA + ACP <-> CoA + H+ + isobutyryl-ACP in the cytosol. 2-methylpropionyl-CoA:[acyl-carrier-protein] transferase (EC 2.3.1.0), encoded by 1590_._330_._peg_._275.
- Malonyl-acyl-carrierprotein- + isobutyryl-ACP -> CO2 + ACP + 4-methyl-3-oxo-pentanoyl-ACP in the cytosol. 2-methylpropionyl-ACP:malonyl-[acyl-carrier-protein] C-acyltransferase (decarboxylating) (EC 2.3.1.0), encoded by (1590_._330_._peg_._1359 or 1590_._330_._peg_._273) and 1590_._330_._peg_._277.
- CoA + 2 H+ + 14-methyl-hexa-decanoyl-ACP <-> fa12coa + ACP in the cytosol. 14-methyl-hexa-decanoyl-ACP:[acyl-carrier-protein] transferase (EC 2.3.1.0), encoded by 1590_._330_._peg_._275.
- Glycerol-3-phosphate + fa12coa -> CoA + 1-anteisoheptadecanoyl-sn-glycerol 3-phosphate in the cytosol. anteisoheptadecanoyl-glycerol-3-phosphate O-acyltransferase (EC 2.3.1.15), no gene assigned.
- fa12coa + 1-anteisoheptadecanoyl-sn-glycerol 3-phosphate -> CoA + H+ + 1,2-dianteisoheptadecanoyl-sn-glycerol 3-phosphate in the cytosol. anteisoheptadecanoyl-1-acylglycerol-3-phosphate O-acyltransferase (EC 2.3.1.51), no gene assigned.
- CTP + 1,2-dianteisoheptadecanoyl-sn-glycerol 3-phosphate <-> PPi + H+ + CDP-1,2-dianteisoheptadecanoylglycerol in the cytosol. anteisoheptadecanoyl-phosphatidate cytidylyltransferase (EC 2.7.7.41), encoded by 1590_._330_._peg_._859.
- Glycerol-3-phosphate + CDP-1,2-dianteisoheptadecanoylglycerol <-> CMP + Dianteisoheptadecanoylphosphatidylglycerophosphate in the cytosol. anteisoheptadecanoyl-CDPdiacylglycerol:sn-glycerol-3-phosphate 3-phosphatidyltransferase (EC 2.7.8.5), encoded by 1590_._330_._peg_._2459.
- H2O + Dianteisoheptadecanoylphosphatidylglycerophosphate -> Phosphate + H+ + Dianteisoheptadecanoylphosphatidylglycerol in the cytosol. anteisoheptadecanoyl-Phosphatidylglycerophosphate phosphohydrolase (EC 3.1.3.27), no gene assigned.
- 2 Dianteisoheptadecanoylphosphatidylglycerol -> Glycerol + Anteisoheptadecanoylcardiolipin (B. subtilis) in the cytosol. anteisoheptadecanoyl-cardiolipin synthase, no gene assigned.
- H2O + Glycerophosphoglycerol <-> H+ + Glycerol-3-phosphate + Glycerol in the cytosol. Glycerophosphodiester phosphodiesterase (Glycerophosphoglycerol) (EC 3.1.4.46), encoded by 1590_._330_._peg_._1617 or 1590_._330_._peg_._192 or 1590_._330_._peg_._2782.
- Glycerol-3-phosphate + CDP-1,2-diisopentadecanoylglycerol <-> CMP + Diisopentadecanoylphosphatidylglycerophosphate in the cytosol. isopentadecanoyl-CDPdiacylglycerol:sn-glycerol-3-phosphate 3-phosphatidyltransferase (EC 2.7.8.5), encoded by 1590_._330_._peg_._2459.
- Glycerol-3-phosphate + CDP-1,2-dianteisopentadecanoylglycerol <-> CMP + Dianteisopentadecanoylphosphatidylglycerophosphate in the cytosol. anteisopentadecanoyl-CDPdiacylglycerol:sn-glycerol-3-phosphate 3-phosphatidyltransferase (EC 2.7.8.5), encoded by 1590_._330_._peg_._2459.
- Glycerol-3-phosphate + CDP-1,2-dihexadecanoylglycerol <-> CMP + Phosphatidylglycerophosphate dihexadecanoyl in the cytosol. Phosphatidylglycerol synthase (n-C16:0) (EC 2.7.8.5), encoded by 1590_._330_._peg_._2459.
- Glycerol-3-phosphate + CDP-1,2-dioctadec-11-enoylglycerol <-> CMP + Phosphatidylglycerophosphate dioctadec-11-enoyl in the cytosol. Phosphatidylglycerol synthase (n-C18:1) (EC 2.7.8.5), encoded by 1590_._330_._peg_._2459.
- Glycerol-3-phosphate + CDP-1,2-diisohexadecanoylglycerol <-> CMP + Diisohexadecanoylphosphatidylglycerophosphate in the cytosol. isohexadecanoyl-CDPdiacylglycerol:sn-glycerol-3-phosphate 3-phosphatidyltransferase (EC 2.7.8.5), encoded by 1590_._330_._peg_._2459.
- Glycerol-3-phosphate + CDP-1,2-dioctadecanoylglycerol <-> CMP + Phosphatidylglycerophosphate dioctadecanoyl in the cytosol. Phosphatidylglycerol synthase (n-C18:0) (EC 2.7.8.5), encoded by 1590_._330_._peg_._2459.
- Glycerol-3-phosphate + CDP-1,2-ditetradec-7-enoylglycerol <-> CMP + Phosphatidylglycerophosphate ditetradec-7-enoyl in the cytosol. Phosphatidylglycerol synthase (n-C14:1) (EC 2.7.8.5), encoded by 1590_._330_._peg_._2459.
- Glycerol-3-phosphate + CDP-1,2-ditetradecanoylglycerol <-> CMP + Phosphatidylglycerophosphate ditetradecanoyl in the cytosol. Phosphatidylglycerol synthase (n-C14:0) (EC 2.7.8.5), encoded by 1590_._330_._peg_._2459.
- Glycerol-3-phosphate + CDP-1,2-diisoheptadecanoylglycerol <-> CMP + Diisoheptadecanoylphosphatidylglycerophosphate in the cytosol. isoheptadecanoyl-CDPdiacylglycerol:sn-glycerol-3-phosphate 3-phosphatidyltransferase (EC 2.7.8.5), encoded by 1590_._330_._peg_._2459.
- H2O + Diisoheptadecanoylphosphatidylglycerophosphate -> Phosphate + H+ + Diisoheptadecanoylphosphatidylglycerol in the cytosol. isoheptadecanoyl-Phosphatidylglycerophosphate phosphohydrolase (EC 3.1.3.27), no gene assigned.
- 2 Diisoheptadecanoylphosphatidylglycerol -> Glycerol + Isoheptadecanoylcardiolipin (B. subtilis) in the cytosol. isoheptadecanoyl-cardiolipin synthase, no gene assigned.
- Glycerol-3-phosphate + CDP-1,2-diisotetradecanoylglycerol <-> CMP + Diisotetradecanoylphosphatidylglycerophosphate in the cytosol. isotetradecanoyl-CDPdiacylglycerol:sn-glycerol-3-phosphate 3-phosphatidyltransferase (EC 2.7.8.5), encoded by 1590_._330_._peg_._2459.
- Glycerol-3-phosphate + CDP-1,2-didodecanoylglycerol <-> CMP + Phosphatidylglycerophosphate didodecanoyl in the cytosol. Phosphatidylglycerol synthase (n-C12:0) (EC 2.7.8.5), encoded by 1590_._330_._peg_._2459.
- Glycerol-3-phosphate + CDP-1,2-dihexadec-9-enoylglycerol <-> CMP + Phosphatidylglycerophosphate dihexadec-9-enoyl in the cytosol. Phosphatidylglycerol synthase (n-C16:1) (EC 2.7.8.5), encoded by 1590_._330_._peg_._2459.
- Glycerol-3-phosphate + fa11coa -> CoA + 1-isoheptadecanoyl-sn-glycerol 3-phosphate in the cytosol. isoheptadecanoyl-glycerol-3-phosphate O-acyltransferase (EC 2.3.1.15), no gene assigned.
- fa11coa + 1-isoheptadecanoyl-sn-glycerol 3-phosphate -> CoA + H+ + 1,2-diisoheptadecanoyl-sn-glycerol 3-phosphate in the cytosol. isoheptadecanoyl-1-acylglycerol-3-phosphate O-acyltransferase (EC 2.3.1.51), no gene assigned.
- CTP + 1,2-diisoheptadecanoyl-sn-glycerol 3-phosphate <-> PPi + H+ + CDP-1,2-diisoheptadecanoylglycerol in the cytosol. isoheptadecanoyl-phosphatidate cytidylyltransferase (EC 2.7.7.41), encoded by 1590_._330_._peg_._859.
- L-Serine + CDP-1,2-diisoheptadecanoylglycerol -> CMP + 2 H+ + Diisoheptadecanoylphosphatidylserine in the cytosol. isoheptadecanoyl-CDPdiacylglycerol-serine O-phosphatidyltransferase (EC 2.7.8.8), no gene assigned.
- 2 H+ + Diisoheptadecanoylphosphatidylserine -> CO2 + Diisoheptadecanoylphosphatidylethanolamine in the cytosol. isoheptadecanoyl-phosphatidylserine decarboxylase (EC 4.1.1.65), no gene assigned.
- ADP + 1,2-diisoheptadecanoyl-sn-glycerol 3-phosphate -> ATP + 1,2-Diisoheptadecanoyl-sn-glycerol in the cytosol. isoheptadecanoyl-Diacylglycerol kinase (EC 2.7.1.107), no gene assigned.
- UDP-glucose + 1,2-Diisoheptadecanoyl-sn-glycerol -> UDP + Monoglucosyl-1,2 diisoheptadecanoylglycerol in the cytosol. isoheptadecanoyl-UDP-glucosyltransferase (monoglucosyl), no gene assigned.
- UDP-glucose + Monoglucosyl-1,2 diisoheptadecanoylglycerol -> UDP + Diglucosyl-1,2 diisoheptadecanoylglycerol in the cytosol. isoheptadecanoyl-UDP-glucosyltransferase (diglucosyl), no gene assigned.
- 24 CDPglycerol + Diglucosyl-1,2 diisoheptadecanoylglycerol -> 24 CMP + 24 H+ + Isoheptadecanoyllipoteichoic acid (n=24), linked, unsubstituted in the cytosol. isoheptadecanoyl-lipoteichoic acid synthesis (n=24), linked, unsubstituted (EC 2.7.8.12), no gene assigned.
- 24 UDP-glucose + Isoheptadecanoyllipoteichoic acid (n=24), linked, unsubstituted <-> 24 UDP + Isoheptadecanoyllipoteichoic acid (n=24), linked, glucose substituted in the cytosol. isoheptadecanoyl-lipoteichoic acid synthesis (n=24), linked, glucose substituted (EC 2.4.1.52), encoded by 1590_._330_._peg_._2766 or 1590_._330_._peg_._2767 or 1590_._330_._peg_._2768 or 1590_._330_._peg_._3138.
- 24 ATP + 24 D-Alanine + Isoheptadecanoyllipoteichoic acid (n=24), linked, unsubstituted -> 24 PPi + 24 AMP + 48 H+ + Isoheptadecanoyllipoteichoic acid (n=24), linked, D-alanine substituted in the cytosol. isoheptadecanoyl-lipoteichoic acid synthesis (n=24), unlinked, D-alanine substituted, encoded by 1590_._330_._peg_._889.
- 24 UDP-N-acetylglucosamine + Isoheptadecanoyllipoteichoic acid (n=24), linked, unsubstituted -> 24 UDP + Isoheptadecanoyllipoteichoic acid (n=24), linked, N-acetyl-D-glucosamine in the cytosol. isoheptadecanoyl-lipoteichoic acid synthesis (n=24), linked, N-acetylglucosamine substituted (EC 2.7.8.-), no gene assigned.
- 2 H+ + Glycerol-3-phosphate + ocdca -> H2O + 2-octadecanoyl-sn-glycerol 3-phosphate in the cytosol. Lysophospholipase L2 (2-acylglycerophosphotidate, n-C18:0) (EC 3.1.1.5), no gene assigned.
- H+ + ocdca + 2-octadecanoyl-sn-glycerol 3-phosphate -> H2O + 1,2-dioctadecanoyl-sn-glycerol 3-phosphate in the cytosol. Phospholipase A1 (phosphatidate, n-C18:0) (periplasm) (EC 3.1.1.32), no gene assigned.
- CTP + 1,2-dioctadecanoyl-sn-glycerol 3-phosphate <-> PPi + H+ + CDP-1,2-dioctadecanoylglycerol in the cytosol. CDP-diacylglycerol synthetase (n-C18:0) (EC 2.7.7.41), encoded by 1590_._330_._peg_._859.
- L-Serine + CDP-1,2-dioctadecanoylglycerol -> CMP + 2 H+ + phosphatidylserine dioctadecanoyl in the cytosol. Phosphatidylserine syntase (n-C18:0) (EC 2.7.8.8), no gene assigned.
- 2 H+ + phosphatidylserine dioctadecanoyl -> CO2 + phosphatidylethanolamine dioctadecanoyl in the cytosol. Phosphatidylserine decarboxylase (n-C18:0) (EC 4.1.1.65), no gene assigned.
- ADP + 1,2-dioctadecanoyl-sn-glycerol 3-phosphate -> ATP + 1,2-Diacyl-sn-glycerol dioctadecanoyl in the cytosol. diacylglycerol kinase (n-C18:0) (EC 2.7.1.107), no gene assigned.
- UDP-glucose + 1,2-Diacyl-sn-glycerol dioctadecanoyl -> UDP + Monoglucosyl-1,2 distearoylglycerol in the cytosol. stearoyl-UDP-glucosyltransferase (monoglucosyl), no gene assigned.
- UDP-glucose + Monoglucosyl-1,2 distearoylglycerol -> UDP + Diglucosyl-1,2 distearoylglycerol in the cytosol. stearoyl-UDP-glucosyltransferase (diglucosyl), no gene assigned.
- 24 CDPglycerol + Diglucosyl-1,2 distearoylglycerol -> 24 CMP + 24 H+ + Stearoyllipoteichoic acid (n=24), linked, unsubstituted in the cytosol. stearoyl-lipoteichoic acid synthesis (n=24), linked, unsubstituted (EC 2.7.8.12), no gene assigned.
- 24 UDP-glucose + Stearoyllipoteichoic acid (n=24), linked, unsubstituted <-> 24 UDP + Stearoyllipoteichoic acid (n=24), linked, glucose substituted in the cytosol. stearoyl-lipoteichoic acid synthesis (n=24), linked, glucose substituted (EC 2.4.1.52), encoded by 1590_._330_._peg_._2766 or 1590_._330_._peg_._2767 or 1590_._330_._peg_._2768 or 1590_._330_._peg_._3138.
- 24 ATP + 24 D-Alanine + Stearoyllipoteichoic acid (n=24), linked, unsubstituted -> 24 PPi + 24 AMP + 48 H+ + Stearoyllipoteichoic acid (n=24), linked, D-alanine substituted in the cytosol. stearoyl-lipoteichoic acid synthesis (n=24), unlinked, D-alanine substituted, encoded by 1590_._330_._peg_._889.
- 24 UDP-N-acetylglucosamine + Stearoyllipoteichoic acid (n=24), linked, unsubstituted -> 24 UDP + Stearoyllipoteichoic acid (n=24), linked, N-acetyl-D-glucosamine in the cytosol. stearoyl-lipoteichoic acid synthesis (n=24), linked, N-acetylglucosamine substituted (EC 2.7.8.-), no gene assigned.
- L-Serine + CDP-1,2-dianteisoheptadecanoylglycerol -> CMP + 2 H+ + Dianteisoheptadecanoylphosphatidylserine in the cytosol. anteisoheptadecanoyl-CDPdiacylglycerol-serine O-phosphatidyltransferase (EC 2.7.8.8), no gene assigned.
- 2 H+ + Dianteisoheptadecanoylphosphatidylserine -> CO2 + Dianteisoheptadecanoylphosphatidylethanolamine in the cytosol. anteisoheptadecanoyl-phosphatidylserine decarboxylase (EC 4.1.1.65), no gene assigned.
- ADP + 1,2-dianteisoheptadecanoyl-sn-glycerol 3-phosphate -> ATP + 1,2-Dianteisoheptadecanoyl-sn-glycerol in the cytosol. anteisoheptadecanoyl-Diacylglycerol kinase (EC 2.7.1.107), no gene assigned.
- UDP-glucose + 1,2-Dianteisoheptadecanoyl-sn-glycerol -> UDP + Monoglucosyl-1,2 dianteisoheptadecanoylglycerol in the cytosol. anteisoheptadecanoyl-UDP-glucosyltransferase (monoglucosyl), no gene assigned.
- UDP-glucose + Monoglucosyl-1,2 dianteisoheptadecanoylglycerol -> UDP + Diglucosyl-1,2 dianteisoheptadecanoylglycerol in the cytosol. anteisoheptadecanoyl-UDP-glucosyltransferase (diglucosyl), no gene assigned.
- 24 CDPglycerol + Diglucosyl-1,2 dianteisoheptadecanoylglycerol -> 24 CMP + 24 H+ + Anteisoheptadecanoyllipoteichoic acid (n=24), linked, unsubstituted in the cytosol. anteisoheptadecanoyl-lipoteichoic acid synthesis (n=24), linked, unsubstituted (EC 2.7.8.12), no gene assigned.
- 24 UDP-glucose + Anteisoheptadecanoyllipoteichoic acid (n=24), linked, unsubstituted <-> 24 UDP + Anteisoheptadecanoyllipoteichoic acid (n=24), linked, glucose substituted in the cytosol. anteisoheptadecanoyl-lipoteichoic acid synthesis (n=24), linked, glucose substituted (EC 2.4.1.52), encoded by 1590_._330_._peg_._2766 or 1590_._330_._peg_._2767 or 1590_._330_._peg_._2768 or 1590_._330_._peg_._3138.
- 24 ATP + 24 D-Alanine + Anteisoheptadecanoyllipoteichoic acid (n=24), linked, unsubstituted -> 24 PPi + 24 AMP + 48 H+ + Anteisoheptadecanoyllipoteichoic acid (n=24), linked, D-alanine substituted in the cytosol. anteisoheptadecanoyl-lipoteichoic acid synthesis (n=24), unlinked, D-alanine substituted, encoded by 1590_._330_._peg_._889.
- 24 UDP-N-acetylglucosamine + Anteisoheptadecanoyllipoteichoic acid (n=24), linked, unsubstituted -> 24 UDP + Anteisoheptadecanoyllipoteichoic acid (n=24), linked, N-acetyl-D-glucosamine in the cytosol. anteisoheptadecanoyl-lipoteichoic acid synthesis (n=24), linked, N-acetylglucosamine substituted (EC 2.7.8.-), no gene assigned.
- CoA + 2 H+ + 12-methyl-tetra-decanoyl-ACP <-> fa4coa + ACP in the cytosol. 12-methyl-tetra-decanoyl-ACP:[acyl-carrier-protein] transferase (EC 2.3.1.0), encoded by 1590_._330_._peg_._275.
- CoA + 2 H+ + 12-methyl-tridecanoyl-ACP <-> fa1coa + ACP in the cytosol. 12-methyl-tridecanoyl-ACP:[acyl-carrier-protein] transferase (EC 2.3.1.0), encoded by 1590_._330_._peg_._275.
- CoA + 2 H+ + 15-methyl-hexa-decanoyl-ACP <-> fa11coa + ACP in the cytosol. 15-methyl-hexa-decanoyl-ACP:[acyl-carrier-protein] transferase (EC 2.3.1.0), encoded by 1590_._330_._peg_._275.
- CoA + 2 H+ + 14-methyl-pentadecanoyl-ACP <-> fa6coa + ACP in the cytosol. 14-methyl-pentadecanoyl-ACP:[acyl-carrier-protein] transferase (EC 2.3.1.0), encoded by 1590_._330_._peg_._275.
- Isovaleryl-CoA + ACP <-> CoA + H+ + isovaleryl-ACP in the cytosol. 3-methylbutanoyl-CoA:[acyl-carrier-protein] transferase (EC 2.3.1.0), encoded by 1590_._330_._peg_._275.
- Malonyl-acyl-carrierprotein- + isovaleryl-ACP -> CO2 + ACP + 5-methyl-3-oxo-hexanoyl-ACP in the cytosol. 3-methylbutanoyl-ACP:malonyl-[acyl-carrier-protein] C-acyltransferase (decarboxylating) (EC 2.3.1.0), encoded by (1590_._330_._peg_._1359 or 1590_._330_._peg_._273) and 1590_._330_._peg_._277.
- NADPH + H+ + 5-methyl-3-oxo-hexanoyl-ACP -> NADP + 5-methyl-3-hydroxy-hexanoyl-ACP in the cytosol. 5-methyl-3-oxo-hexanoyl-ACP:NADP+ oxidoreductase (EC 1.1.1.0), no gene assigned.
- 5-methyl-3-hydroxy-hexanoyl-ACP -> H2O + 5-methyl-trans-hex-2-enoyl-ACP in the cytosol. 5-methyl-3-hydroxy-hexanoyl-ACP hydro-lyase (EC 4.2.1.0), no gene assigned.
- NADH + H+ + 5-methyl-trans-hex-2-enoyl-ACP -> NAD + 5-methyl-hexanoyl-ACP in the cytosol. 5-methyl-trans-hex-2-enoyl-ACP:NAD+ oxidoreductase (A-specific) (EC 1.3.1.0), encoded by 1590_._330_._peg_._283.
- Malonyl-acyl-carrierprotein- + 5-methyl-hexanoyl-ACP -> CO2 + ACP + 7-methyl-3-oxo-octanoyl-ACP in the cytosol. 5-methyl-hexanoyl-ACP:malonyl-[acyl-carrier-protein] C-acyltransferase (decarboxylating) (EC 2.3.1.0), encoded by (1590_._330_._peg_._1359 or 1590_._330_._peg_._273) and 1590_._330_._peg_._277.
- NADPH + H+ + 7-methyl-3-oxo-octanoyl-ACP -> NADP + 7-methyl-3-hydroxy-octanoyl-ACP in the cytosol. 7-methyl-3-oxo-octanoyl-ACP:NADP+ oxidoreductase (EC 1.1.1.0), no gene assigned.
- 7-methyl-3-hydroxy-octanoyl-ACP -> H2O + 7-methyl-trans-oct-2-enoyl-ACP in the cytosol. 7-methyl-3-hydroxy-octanoyl-ACP hydro-lyase (EC 4.2.1.0), no gene assigned.
- NADH + H+ + 7-methyl-trans-oct-2-enoyl-ACP -> NAD + 7-methyl-octanoyl-ACP in the cytosol. 7-methyl-trans-oct-2-enoyl-ACP:NAD+ oxidoreductase (A-specific) (EC 1.3.1.0), encoded by 1590_._330_._peg_._283.
- Malonyl-acyl-carrierprotein- + 7-methyl-octanoyl-ACP -> CO2 + ACP + 9-methyl-3-oxo-decanoyl-ACP in the cytosol. 7-methyl-octanoyl-ACP:malonyl-[acyl-carrier-protein] C-acyltransferase (decarboxylating) (EC 2.3.1.0), encoded by (1590_._330_._peg_._1359 or 1590_._330_._peg_._273) and 1590_._330_._peg_._277.
- NADPH + H+ + 9-methyl-3-oxo-decanoyl-ACP -> NADP + 9-methyl-3-hydroxy-decanoyl-ACP in the cytosol. 9-methyl-3-oxo-decanoyl-ACP:NADP+ oxidoreductase (EC 1.1.1.0), no gene assigned.
- 9-methyl-3-hydroxy-decanoyl-ACP -> H2O + 9-methyl-trans-dec-2-enoyl-ACP in the cytosol. 9-methyl-3-hydroxy-decanoyl-ACP hydro-lyase (EC 4.2.1.0), no gene assigned.
- NADH + H+ + 9-methyl-trans-dec-2-enoyl-ACP -> NAD + 9-methyl-decanoyl-ACP in the cytosol. 9-methyl-trans-dec-2-enoyl-ACP:NAD+ oxidoreductase (A-specific) (EC 1.3.1.0), encoded by 1590_._330_._peg_._283.
- Malonyl-acyl-carrierprotein- + 9-methyl-decanoyl-ACP -> CO2 + ACP + 11-methyl-3-oxo-dodecanoyl-ACP in the cytosol. 9-methyl-decanoyl-ACP:malonyl-[acyl-carrier-protein] C-acyltransferase (decarboxylating) (EC 2.3.1.0), encoded by (1590_._330_._peg_._1359 or 1590_._330_._peg_._273) and 1590_._330_._peg_._277.
- NADPH + H+ + 11-methyl-3-oxo-dodecanoyl-ACP -> NADP + 11-methyl-3-hydroxy-dodecanoyl-ACP in the cytosol. 11-methyl-3-oxo-dodecanoyl-ACP:NADP+ oxidoreductase (EC 1.1.1.0), no gene assigned.
- 11-methyl-3-hydroxy-dodecanoyl-ACP -> H2O + 11-methyl-trans-dodec-2-enoyl-ACP in the cytosol. 11-methyl-3-hydroxy-dodecanoyl-ACP hydro-lyase (EC 4.2.1.0), no gene assigned.
- NADH + H+ + 11-methyl-trans-dodec-2-enoyl-ACP -> NAD + 11-methyl-dodecanoyl-ACP in the cytosol. 11-methyl-trans-dodec-2-enoyl-ACP:NAD+ oxidoreductase (A-specific) (EC 1.3.1.0), encoded by 1590_._330_._peg_._283.
- Malonyl-acyl-carrierprotein- + 11-methyl-dodecanoyl-ACP -> CO2 + ACP + 13-methyl-3-oxo-tetra-decanoyl-ACP in the cytosol. 11-methyl-dodecanoyl-ACP:malonyl-[acyl-carrier-protein] C-acyltransferase (decarboxylating) (EC 2.3.1.0), encoded by (1590_._330_._peg_._1359 or 1590_._330_._peg_._273) and 1590_._330_._peg_._277.
- NADPH + H+ + 13-methyl-3-oxo-tetra-decanoyl-ACP -> NADP + 13-methyl-3-hydroxy-tetra-decanoyl-ACP in the cytosol. 13-methyl-3-oxo-tetra-decanoyl-ACP:NADP+ oxidoreductase (EC 1.1.1.0), no gene assigned.
- 13-methyl-3-hydroxy-tetra-decanoyl-ACP -> H2O + 13-methyl-trans-tetra-dec-2-enoyl-ACP in the cytosol. 13-methyl-3-hydroxy-tetra-decanoyl-ACP hydro-lyase (EC 4.2.1.0), no gene assigned.
- NADH + H+ + 13-methyl-trans-tetra-dec-2-enoyl-ACP -> NAD + 13-methyl-tetra-decanoyl-ACP in the cytosol. 13-methyl-trans-tetra-dec-2-enoyl-ACP:NAD+ oxidoreductase (A-specific) (EC 1.3.1.0), encoded by 1590_._330_._peg_._283.
- Malonyl-acyl-carrierprotein- + 13-methyl-tetra-decanoyl-ACP -> CO2 + ACP + 15-methyl-3-oxo-hexa-decanoyl-ACP in the cytosol. 13-methyl-tetra-decanoyl-ACP:malonyl-[acyl-carrier-protein] C-acyltransferase (decarboxylating) (EC 2.3.1.0), encoded by (1590_._330_._peg_._1359 or 1590_._330_._peg_._273) and 1590_._330_._peg_._277.
- NADPH + H+ + 15-methyl-3-oxo-hexa-decanoyl-ACP -> NADP + 15-methyl-3-hydroxy-hexa-decanoyl-ACP in the cytosol. 15-methyl-3-oxo-hexa-decanoyl-ACP:NADP+ oxidoreductase (EC 1.1.1.0), no gene assigned.
- 15-methyl-3-hydroxy-hexa-decanoyl-ACP -> H2O + 15-methyl-trans-hexa-dec-2-enoyl-ACP in the cytosol. 15-methyl-3-hydroxy-hexa-decanoyl-ACP hydro-lyase (EC 4.2.1.0), no gene assigned.
- NADH + H+ + 15-methyl-trans-hexa-dec-2-enoyl-ACP -> NAD + 15-methyl-hexa-decanoyl-ACP in the cytosol. 15-methyl-trans-hexa-dec-2-enoyl-ACP:NAD+ oxidoreductase (A-specific) (EC 1.3.1.0), encoded by 1590_._330_._peg_._283.
- NADPH + H+ + 4-methyl-3-oxo-hexanoyl-ACP -> NADP + 4-methyl-3-hydroxy-hexanoyl-ACP in the cytosol. 4-methyl-3-oxo-hexanoyl-ACP:NADP+ oxidoreductase (EC 1.1.1.0), no gene assigned.
- 4-methyl-3-hydroxy-hexanoyl-ACP -> H2O + 4-methyl-trans-hex-2-enoyl-ACP in the cytosol. 4-methyl-3-hydroxy-hexanoyl-ACP hydro-lyase (EC 4.2.1.0), no gene assigned.
- NADH + H+ + 4-methyl-trans-hex-2-enoyl-ACP -> NAD + 4-methyl-hexanoyl-ACP in the cytosol. 4-methyl-trans-hex-2-enoyl-ACP:NAD+ oxidoreductase (A-specific) (EC 1.3.1.0), encoded by 1590_._330_._peg_._283.
- Malonyl-acyl-carrierprotein- + 4-methyl-hexanoyl-ACP -> CO2 + ACP + 6-methyl-3-oxo-octanoyl-ACP in the cytosol. 4-methyl-hexanoyl-ACP:malonyl-[acyl-carrier-protein] C-acyltransferase (decarboxylating) (EC 2.3.1.0), encoded by (1590_._330_._peg_._1359 or 1590_._330_._peg_._273) and 1590_._330_._peg_._277.
- NADPH + H+ + 6-methyl-3-oxo-octanoyl-ACP -> NADP + 6-methyl-3-hydroxy-octanoyl-ACP in the cytosol. 6-methyl-3-oxo-octanoyl-ACP:NADP+ oxidoreductase (EC 1.1.1.0), no gene assigned.
- 6-methyl-3-hydroxy-octanoyl-ACP -> H2O + 6-methyl-trans-oct-2-enoyl-ACP in the cytosol. 6-methyl-3-hydroxy-octanoyl-ACP hydro-lyase (EC 4.2.1.0), no gene assigned.
- NADH + H+ + 6-methyl-trans-oct-2-enoyl-ACP -> NAD + 6-methyl-octanoyl-ACP in the cytosol. 6-methyl-trans-oct-2-enoyl-ACP:NAD+ oxidoreductase (A-specific) (EC 1.3.1.0), encoded by 1590_._330_._peg_._283.
- Malonyl-acyl-carrierprotein- + 6-methyl-octanoyl-ACP -> CO2 + ACP + 8-methyl-3-oxo-decanoyl-ACP in the cytosol. 6-methyl-octanoyl-ACP:malonyl-[acyl-carrier-protein] C-acyltransferase (decarboxylating) (EC 2.3.1.0), encoded by (1590_._330_._peg_._1359 or 1590_._330_._peg_._273) and 1590_._330_._peg_._277.
- NADPH + H+ + 8-methyl-3-oxo-decanoyl-ACP -> NADP + 8-methyl-3-hydroxy-decanoyl-ACP in the cytosol. 8-methyl-3-oxo-decanoyl-ACP:NADP+ oxidoreductase (EC 1.1.1.0), no gene assigned.
- 8-methyl-3-hydroxy-decanoyl-ACP -> H2O + 8-methyl-trans-dec-2-enoyl-ACP in the cytosol. 8-methyl-3-hydroxy-decanoyl-ACP hydro-lyase (EC 4.2.1.0), no gene assigned.
- NADH + H+ + 8-methyl-trans-dec-2-enoyl-ACP -> NAD + 8-methyl-decanoyl-ACP in the cytosol. 8-methyl-trans-dec-2-enoyl-ACP:NAD+ oxidoreductase (A-specific) (EC 1.3.1.0), encoded by 1590_._330_._peg_._283.
- Malonyl-acyl-carrierprotein- + 8-methyl-decanoyl-ACP -> CO2 + ACP + 10-methyl-3-oxo-dodecanoyl-ACP in the cytosol. 8-methyl-decanoyl-ACP:malonyl-[acyl-carrier-protein] C-acyltransferase (decarboxylating) (EC 2.3.1.0), encoded by (1590_._330_._peg_._1359 or 1590_._330_._peg_._273) and 1590_._330_._peg_._277.
- NADPH + H+ + 10-methyl-3-oxo-dodecanoyl-ACP -> NADP + 10-methyl-3-hydroxy-dodecanoyl-ACP in the cytosol. 10-methyl-3-oxo-dodecanoyl-ACP:NADP+ oxidoreductase (EC 1.1.1.0), no gene assigned.
- 10-methyl-3-hydroxy-dodecanoyl-ACP -> H2O + 10-methyl-trans-dodec-2-enoyl-ACP in the cytosol. 10-methyl-3-hydroxy-dodecanoyl-ACP hydro-lyase (EC 4.2.1.0), no gene assigned.
- NADH + H+ + 10-methyl-trans-dodec-2-enoyl-ACP -> NAD + 10-methyl-dodecanoyl-ACP in the cytosol. 10-methyl-trans-dodec-2-enoyl-ACP:NAD+ oxidoreductase (A-specific) (EC 1.3.1.0), encoded by 1590_._330_._peg_._283.
- Malonyl-acyl-carrierprotein- + 10-methyl-dodecanoyl-ACP -> CO2 + ACP + 12-methyl-3-oxo-tetra-decanoyl-ACP in the cytosol. 10-methyl-dodecanoyl-ACP:malonyl-[acyl-carrier-protein] C-acyltransferase (decarboxylating) (EC 2.3.1.0), encoded by (1590_._330_._peg_._1359 or 1590_._330_._peg_._273) and 1590_._330_._peg_._277.